Fatty acid activation in an organism or community that the file does not name
Subsystem of iCth446 (TrinhLab/ctherm-gem), a genome-scale metabolic model of an organism or community that the file does not name. It holds 4 reactions.
The model file names no subsystems; reactions are grouped by the subsystem or pathway that their identifiers have in BiGG, VMH, KEGG or MetaCyc, so a group may be only a fragment of its pathway.

1. Fatty acid  CoA ligase  hexadecenoate (FACOAL161)
   CoA + H+ + ATP + hexadecenoate <=> AMP + PPi + Hexadecenoyl-CoA  (cytoplasm)

2. Fatty acid  CoA ligase  hexadecanoate (FACOAL160), EC 6.2.1.3
   CoA + H+ + ATP + Palmitate <=> Palmitoyl-CoA + AMP + PPi  (cytoplasm)

3. Fatty acid  CoA ligase  octadecenoate (FACOAL181)
   CoA + H+ + ATP + octadecenoate <=> Octadecenoyl-CoA + AMP + PPi  (cytoplasm)

4. Fatty acid  CoA ligase  octadecanoate (FACOAL180), EC 6.2.1.3
   CoA + H+ + ocdca + ATP <=> strcoa + AMP + PPi  (cytoplasm)